Butanoate metabolism in an organism or community that the file does not name
Subsystem of bin6.mdl (vicru93/Community-scale-metabolic-modelling-in-AD), a genome-scale metabolic model of an organism or community that the file does not name. It holds 3 reactions and 8 genes.
The model file names no subsystems; reactions are grouped by the subsystem or pathway that their identifiers have in BiGG, VMH, KEGG or MetaCyc, so a group may be only a fragment of its pathway.

1. Butanoyl-CoA:acetate CoA-transferase, EC 2.8.3.8
   Acetate + Butyryl-CoA → Acetyl-CoA + Butyrate  (cytosol)
   Genes: (bin6_SPAdes_re-assembly_contigs.fa_assembly.RAST.CDS.1356 and bin6_SPAdes_re-assembly_contigs.fa_assembly.RAST.CDS.1356_mRNA) or (bin6_SPAdes_re-assembly_contigs.fa_assembly.RAST.CDS.1357 and bin6_SPAdes_re-assembly_contigs.fa_assembly.RAST.CDS.1357_mRNA)

2. rxn02527, EC 1.1.1.-
   NADH + H+ + Butanal → NAD + n-Butanol  (cytosol)
   Genes: bin6_SPAdes_re-assembly_contigs.fa_assembly.RAST.CDS.416_mRNA and bin6_SPAdes_re-assembly_contigs.fa_assembly.RAST.CDS.416

3. ATP:butanoate 1-phosphotransferase, EC 2.7.2.7
   ADP + Butanoylphosphate → ATP + Butyrate  (cytosol)
   Genes: bin6_SPAdes_re-assembly_contigs.fa_assembly.RAST.CDS.240 and bin6_SPAdes_re-assembly_contigs.fa_assembly.RAST.CDS.240_mRNA